SRR9275562.asm1 (Gibbons-Lab/2021_microbiome_course_data): Carbohydrates and related molecules
Organism: an organism or community that the file does not name
9 reactions and 5 genes.
The model file names no subsystems; reactions are grouped by the subsystem or pathway that their identifiers have in BiGG, VMH, KEGG or MetaCyc, so a group may be only a fragment of its pathway.

1. Aldehyde dehydrogenase  propanal  NAD
   H2O + NAD+ + Propanal -> 2 H+ + NADH + Propionate (n-C3:0)  (cytosol)
   Genes: k141_65_39

2. Aldehyde dehydrogenase  aminoacetaldehyde  NAD
   Aminoacetaldehyde C2H5NO + H2O + NAD+ -> Glycine + 2 H+ + NADH  (cytosol)
   Genes: k141_65_39

3. Aldehyde dehydrogenase  methylmalonate semialdehyde  NAD
   H2O + S Methylmalonate semialdehyde + NAD+ -> 2 H+ + Methylmalonate + NADH  (cytosol)
   Genes: k141_65_39

4. Aldehyde dehydrogenase  hexanal  NAD, EC 1.2.1.3, 1.2.1.36, 1.2.1.48, 1.2.1.5
   H2O + Hexanal + NAD+ -> 2 H+ + Hexanoate (n-C6:0) + NADH  (cytosol)
   Genes: k141_65_39

5. Arabinose reductase, EC 1.1.1.2, 1.1.1.21
   L-Arabinose + H+ + NADPH <-> L Arabinitol + NADP+  (cytosol)
   Genes: k141_66_58

6. Alpha N arabinofuranosidase
   Alpha L Arabinan + 3 H2O -> 3 L-Arabinose  (extracellular space)
   Genes: k141_19_12

7. Methyl cis aconitase
   2-Methylcitrate <-> Methylisocitrate  (cytosol)

8. Maltodextrin glucosidase  dextrin
   Dextrin + 2 H2O -> 2 D-Glucose  (cytosol)
   Genes: k141_43_3

9. Tartrate decarboxylase, EC 4.1.1.73
   H+ + L-tartrate -> CO2 + (R)-Glycerate  (cytosol)
   Genes: k141_44_19

Genes: k141_65_39, k141_66_58, k141_19_12, k141_43_3, k141_44_19